Lactobacillus iners DSM 13335 (Tjmoutinho/Lactobacillus): Anthocyanin biosynthesis
Organism: Lactobacillus iners DSM 13335
6 reactions and 1 gene.
The model file names no subsystems; reactions are grouped by the subsystem or pathway that their identifiers have in BiGG, VMH, KEGG or MetaCyc, so a group may be only a fragment of its pathway.

1. hydroxycinnamoyl-CoA:anthocyanidin 3,5-diglucoside 5-O-glucoside-6'''-O-hydroxycinnamoyltransferase, EC 2.3.1.153
   4-Coumaroyl-CoA + Pelargonin <=> CoA + Pelargonidin 3-O-beta-D-glucoside 5-O-(6-coumaroyl-beta-D-glucoside)  (cytosol)
   Genes: 525328_._13_._peg_._707

2. hydroxycinnamoyl-CoA:anthocyanidin 3,5-diglucoside 5-O-glucoside-6'''-O-hydroxycinnamoyltransferase, EC 2.3.1.153
   Caffeoyl-CoA + Cyanin <=> CoA + Cyanidin 3-glucoside 5-caffeoylglucoside  (cytosol)
   Genes: 525328_._13_._peg_._707

3. hydroxycinnamoyl-CoA:anthocyanidin 3,5-diglucoside 5-O-glucoside-6'''-O-hydroxycinnamoyltransferase, EC 2.3.1.153
   Caffeoyl-CoA + Delphin <=> CoA + Delphinidin 3-glucoside 5-caffoyl-glucoside  (cytosol)
   Genes: 525328_._13_._peg_._707

4. hydroxycinnamoyl-CoA:anthocyanidin 3,5-diglucoside 5-O-glucoside-6'''-O-hydroxycinnamoyltransferase, EC 2.3.1.153
   4-Coumaroyl-CoA + Delphin <=> CoA + Delphinidin 3-O-beta-D-glucoside 5-O-(6-coumaroyl-beta-D-glucoside)  (cytosol)
   Genes: 525328_._13_._peg_._707

5. hydroxycinnamoyl-CoA:anthocyanidin 3,5-diglucoside 5-O-glucoside-6'''-O-hydroxycinnamoyltransferase, EC 2.3.1.153
   Caffeoyl-CoA + Pelargonin <=> CoA + Pelargonidin 3-glucoside 5-caffeoylglucoside  (cytosol)
   Genes: 525328_._13_._peg_._707

6. hydroxycinnamoyl-CoA:anthocyanidin 3,5-diglucoside 5-O-glucoside-6'''-O-hydroxycinnamoyltransferase, EC 2.3.1.153
   4-Coumaroyl-CoA + Cyanin <=> CoA + Cyanidin 3-O-beta-D-glucoside 5-O-(6-coumaroyl-beta-D-glucoside)  (cytosol)
   Genes: 525328_._13_._peg_._707